Path2Models BMID000000140359: Biosynthesis of vancomycin group antibiotics
Organism: Clostridium botulinum (strain Hall / ATCC 3502 / NCTC 13319 / Type A)
1 reaction and 2 genes.
The model assigns no subsystems; reactions are grouped by the KEGG pathway of their KEGG reaction, so a group may be only a fragment of its pathway. Arrows are two-way because the pipeline did not curate directions.

1. dTDPglucose 4,6-hydro-lyase (MNXR5009_i), EC 4.2.1.46
   H2O + dTDP-4-dehydro-6-deoxy-alpha-D-glucose <-> dTDP-alpha-D-glucose  (intracellular)
   Genes: CLC_2000 or MetaCyc_GIWX_1968_MONOMER

Genes: CLC_2000, MetaCyc_GIWX_1968_MONOMER